Path2Models BMID000000142041: Thiamine metabolism
Organism: Streptococcus pneumoniae (strain AP200)
13 reactions and 18 genes.
The model assigns no subsystems; reactions are grouped by the KEGG pathway of their KEGG reaction, so a group may be only a fragment of its pathway. Arrows are two-way because the pipeline did not curate directions.

1. ATP:thiamine-diphosphate phosphotransferase (MNXR55955_i), EC 2.7.4.15, 2.7.6.2
   Thiamin triphosphate + ADP <-> ATP + Thiamine diphosphate  (intracellular)
   Genes: SPAP_1992

2. ATP:thiamine diphosphotransferase (MNXR59170_i), EC 2.7.6.2
   H(+) + AMP + Thiamine diphosphate <-> ATP + Thiamine  (intracellular)
   Genes: SPAP_1992

3. Thiamin hydrolase (MNXR59331_i), EC 3.5.99.2
   H2O + Thiamine <-> H(+) + 4-amino-5-hydroxymethyl-2-methylpyrimidine + 5-(2-hydroxyethyl)-4-methylthiazole  (intracellular)
   Genes: SPAP_0698

4. ATP:4-amino-5-hydroxymethyl-2-methylpyrimidine 5-phosphotransferase (MNXR2985_i), EC 2.7.1.49
   H(+) + ADP + 4-amino-2-methyl-5-phosphonatomethylpyrimidine(2-) <-> ATP + 4-amino-5-hydroxymethyl-2-methylpyrimidine  (intracellular)
   Genes: SPAP_0702 or MetaCyc_GHDB_701_MONOMER or MetaCyc_GHDB_1615_MONOMER

5. ATP:4-methyl-5-(2-hydroxyethyl)-thiazole 2-phosphotransferase (MNXR2946_i), EC 2.7.1.50
   H(+) + ADP + 4-methyl-5-(2-phosphonatooxyethyl)thiazole(2-) <-> ATP + 5-(2-hydroxyethyl)-4-methylthiazole  (intracellular)
   Genes: SPAP_0693 or SPAP_0700 or MetaCyc_GHDB_692_MONOMER or MetaCyc_GHDB_699_MONOMER

6. Thiamin-triphosphate phosphohydrolase (MNXR55944_i), EC 3.6.1.28
   Thiamin triphosphate + H2O <-> H(+) + Thiamine diphosphate + phosphate  (intracellular)
   Genes: SPAP_1992

7. ATP:thiamin-phosphate phosphotransferase (MNXR55959_i), EC 2.7.4.16
   ATP + thiamine(1+) monophosphate(2-) <-> ADP + Thiamine diphosphate  (intracellular)

8. L-cysteine:[ThiI] sulfurtransferase (MNXR48815_i), EC 2.8.1.7
   L-cysteine zwitterion + [Enzyme]-cysteine <-> L-alanine zwitterion + [Enzyme]-S-sulfanylcysteine  (intracellular)
   Genes: SPAP_0840 or SPAP_0857 or SPAP_1099

9. R07461 (MNXR17315_i)
   [Enzyme]-S-sulfanylcysteine + C15813 <-> C15814  (intracellular)
   Genes: SPAP_0858

10. ATP:4-amino-2-methyl-5-phosphomethylpyrimidine phosphotransferase (MNXR55840_i), EC 2.7.4.7
   2-Methyl-4-amino-5-hydroxymethylpyrimidine diphosphate + ADP <-> ATP + 4-amino-2-methyl-5-phosphonatomethylpyrimidine(2-)  (intracellular)
   Genes: SPAP_0702 or MetaCyc_GHDB_701_MONOMER or MetaCyc_GHDB_1615_MONOMER

11. 2-methyl-4-amino-5-hydroxymethylpyrimidine-diphosphate:4-methyl-5-(2-phosphoethyl)-thiazole 2-methyl-4-aminopyridine-5-methenyltransferase (MNXR55960_i), EC 2.5.1.3
   H(+) + 2-Methyl-4-amino-5-hydroxymethylpyrimidine diphosphate + 4-methyl-5-(2-phosphonatooxyethyl)thiazole(2-) <-> diphosphate(3-) + thiamine(1+) monophosphate(2-)  (intracellular)
   Genes: SPAP_0694 or SPAP_0701 or MetaCyc_GHDB_693_MONOMER or MetaCyc_GHDB_700_MONOMER

12. 2-(2-carboxy-4-methylthiazol-5-yl)ethyl phosphate isomerase (MNXR19154_i), EC 5.3.99.10
   2-(2-carboxy-4-methylthiazol-5-yl)ethyl phosphate <-> (R,Z)- 2-(2-carboxy-4-methylthiazol-5(2H)-ylidene)ethyl phosphate  (intracellular)

13. 1-Deoxy-D-xylulose-5-phosphate pyruvate-lyase (carboxylating) (MNXR1819_i), EC 2.2.1.7
   H(+) + pyruvate + D-glyceraldehyde 3-phosphate <-> CO(2) + 1-deoxy-D-xylulose 5-phosphate(2-)  (intracellular)
   Genes: MetaCyc_GHDB_2173_MONOMER

Genes: SPAP_1992, SPAP_0698, SPAP_0858, SPAP_0840, SPAP_0857, SPAP_1099, SPAP_0693, SPAP_0700, MetaCyc_GHDB_692_MONOMER, MetaCyc_GHDB_699_MONOMER, SPAP_0702, MetaCyc_GHDB_701_MONOMER, MetaCyc_GHDB_1615_MONOMER, SPAP_0694, SPAP_0701, MetaCyc_GHDB_693_MONOMER, MetaCyc_GHDB_700_MONOMER, MetaCyc_GHDB_2173_MONOMER